Stanieria-Cyanosphaera (paromita98/RECONSTRUCTION-OF-GENOME-SCALE-METABOLIC-MODEL): 4-nitrophenol degradation I
Organism: Stanieria cyanosphaera
4 reactions and 3 genes.

reaction | equation | compartment | EC | gene rule | PMID
4-Hydroxymuconic-semialdehyde:NAD+ oxidoreductase | H2O + NAD + 4-Hydroxymuconic semialdehyde -> 2 H+ + NADH + Maleylacetate | cytosol | 1.2.1.61 | NC_019748_1_2866411_2867820 or NC_019748_1_561529_562899 | -
3-oxoadipate:NAD+ oxidoreductase | H+ + NADH + Maleylacetate -> NAD + 3-Oxoadipate | cytosol | 1.3.1.32 | NC_019748_1_2866264_2867790 or NC_019748_1_561529_562899 | -
3-oxoadipate:NADP+ oxidoreductase | H+ + NADPH + Maleylacetate -> NADP + 3-Oxoadipate | cytosol | 1.3.1.32 | NC_019748_1_2866264_2867790 or NC_019748_1_561529_562899 | -
maleylacetate reductase | H+ + NADH + 5-Methylmaleylacetate -> NAD + 2-Methyl-3-oxoadipate | cytosol | 1.3.1.32 | NC_019748_1_2866264_2867790 or NC_019748_1_561529_562899 | -

Genes: NC_019748_1_2866264_2867790, NC_019748_1_561529_562899, NC_019748_1_2866411_2867820